One subsystem of Path2Models BMID000000140215, a genome-scale metabolic model of Streptococcus equi subsp. equi (strain 4047): 2 reactions and 2 genes.
The model assigns no subsystems; reactions are grouped by the KEGG pathway of their KEGG reaction, so a group may be only a fragment of its pathway. Arrows are two-way because the pipeline did not curate directions.

reaction | equation | compartment | EC | gene rule | PMID
Phosphonoacetate phosphonohydrolase | H2O + hydrogen phosphonatoacetate(2-) <=> H(+) + acetate + phosphate | intracellular | 3.11.1.2 | SEQ_1015 | -
acetyl-CoA:demethylphosphinothricin N-acetyltransferase | H(+) + CoA + N-acetyl demethylphosphinothricin <=> acetyl-CoA(4-) + demethyl-phosphinothricin | intracellular | 2.3.1.- | SEQ_1700 | -

Subsystem: Phosphonate and phosphinate metabolism